One subsystem of Recon (CompBtBs/COBRAxy), a genome-scale metabolic model of an organism or community that the file does not name: 12 reactions and 11 genes.

1. Alpha-Fucosidase, Extracellular, EC 3.2.1.51
   H2O + Pa6 → L-Fucose + De-Fuc Form Of Pa6  (extracellular space)
   Genes: G_2519__46__1 [FUCA2]

2. Alpha-Fucosidase, Lysosomal, EC 3.2.1.51
   H2O + Pa6 → L-Fucose + De-Fuc Form Of Pa6  (lysosome)
   Genes: G_2517__46__1 [FUCA1]

3. Glycosylasparaginase, Lysosomal, EC 3.5.1.26
   H2O + De-Fuc Form Of Pa6 → Protein Asparagine + De-Fuc Form Of Pa6 (Wo Peptide Linkage)  (lysosome)
   Genes: G_175__46__1 [AGA]

4. Endo-Beta-N-Acetylglucosaminidase, Lysosomal, EC 3.2.1.96
   H2O + De-Fuc Form Of Pa6 (Wo Peptide Linkage) → N-Acetyl-D-Glucosamine + De-Fuc, Reducing GlcNac Removed Form Of Pa6 (w/o Peptide Linkage)  (lysosome)

5. Sialidase, Lysosomal, EC 3.2.1.18
   2 H2O + De-Fuc, Reducing GlcNac Removed Form Of Pa6 (w/o Peptide Linkage) → 2 N-Acetylneuraminate + De-Fuc, Reducing GlcNac Removed, De-Sia Form Of Pa6 (W/O Peptide Linkage)  (lysosome)
   Genes: G_5476__46__1 [CTSA] and G_2720__46__1 [GLB1] and G_2588__46__1 [GALNS] and G_4758__46__1 [NEU1]
   Evidence: PMID 11550799, 1755850, 1794986, 1953646, 2111707, 3143362, 39554, 7213753, 7575473, 8985184, 9020182, 9054950

6. Beta-Galactosidase, Lysosomal, EC 3.2.1.23
   2 H2O + De-Fuc, Reducing GlcNac Removed, De-Sia Form Of Pa6 (W/O Peptide Linkage) → De-Fuc, Reducing GlcNac Removed, De-Sia, De-Gal Form Of Pa6 (W/O Peptide Linkage) + 2 D-Galactose  (lysosome)
   Genes: (G_5476__46__1 [CTSA] and G_2720__46__1 [GLB1] and G_2588__46__1 [GALNS] and G_4758__46__1 [NEU1]) or (G_5476__46__1 [CTSA] and G_2720__46__1 [GLB1])
   Evidence: PMID 11550799, 1755850, 1794986, 1953646, 2111707, 3143362, 39554, 7213753, 7575473, 8985184, 9020182, 9054950

7. Beta-N-Acetylhexosaminidase, Lysosomal, EC 3.2.1.52
   2 H2O + De-Fuc, Reducing GlcNac Removed, De-Sia, De-Gal Form Of Pa6 (W/O Peptide Linkage) → (Alpha-D-Mannosyl)2-Beta-D-Mannosyl-N-Acetylglucosamine + 2 N-Acetyl-D-Glucosamine  (lysosome)
   Genes: G_3073__46__1 [HEXA] or G_3074__46__1 [HEXB] or (G_3073__46__1 [HEXA] and G_3074__46__1 [HEXB])
   Evidence: PMID 10336991, 11707436, 12706724

8. Alpha-Mannosidase, Lysosomal, EC 3.2.1.24
   2 H2O + (Alpha-D-Mannosyl)2-Beta-D-Mannosyl-N-Acetylglucosamine → 2 D-Mannose + Beta-1,4-Mannose-N-Acetylglucosamine  (lysosome)
   Genes: G_4125__46__1 [MAN2B1]
   Evidence: PMID 8910458

9. Beta-Mannosidase, Lysosomal, EC 3.2.1.25
   H2O + Beta-1,4-Mannose-N-Acetylglucosamine → D-Mannose + N-Acetyl-D-Glucosamine  (lysosome)
   Genes: G_4126__46__1 [MANBA]
   Evidence: PMID 9384606

10. Glycosylasparaginase, Lysosomal, EC 3.5.1.26
   H2O + N-Acetyl-Beta-D-Glucosaminyl-1,2-Alpha-D-Mannosyl-1,3-(N-Acetyl-Beta-D-Glucosaminyl-1,2-Alpha-D-Mannosyl-1,6)-(N-Acetyl-Beta-D-Glucosaminyl-1,4)-Beta-D-Mannosyl-1,4-N-Acetyl-Beta-D-Glucosaminyl-R → Protein Asparagine + N2M2Nmasn (W/O Peptide Linkage)  (lysosome)
   Genes: G_175__46__1 [AGA]

11. Endo-Beta-N-Acetylglucosaminidase, Lysosomal, EC 3.2.1.96
   H2O + N2M2Nmasn (W/O Peptide Linkage) → N-Acetyl-D-Glucosamine + Reducing GlcNac Removed Form Of N2M2Nmasn (W/O Peptide)  (lysosome)

12. Beta-N-Acetylhexosaminidase, Lysosomal, EC 3.2.1.52
   3 H2O + Reducing GlcNac Removed Form Of N2M2Nmasn (W/O Peptide) → (Alpha-D-Mannosyl)2-Beta-D-Mannosyl-N-Acetylglucosamine + 3 N-Acetyl-D-Glucosamine  (lysosome)
   Genes: G_3073__46__1 [HEXA] or G_3074__46__1 [HEXB] or (G_3073__46__1 [HEXA] and G_3074__46__1 [HEXB])
   Evidence: PMID 10336991, 11707436, 12706724

Genes: G_4125__46__1, G_3073__46__1, G_3074__46__1, G_4126__46__1, G_2519__46__1, G_2517__46__1, G_5476__46__1, G_2720__46__1, G_2588__46__1, G_4758__46__1, G_175__46__1

Subsystem: N-glycan degradation